Cardiolipin Biosynthesis CL(14:1(9Z)/15:0/16:1(9Z)/20:4(5Z,8Z,11Z,14Z)) (SMP0097139, PW098162)

Organism: Drosophila melanogaster
Category: Metabolite Pathway / Metabolic

Summary:
Cardiolipin (CL) is an important component of the inner mitochondrial membrane where it constitutes about 20% of the total lipid composition. It is essential for the optimal function of numerous enzymes that are involved in mitochondrial energy metabolism (Wikipedia). Cardiolipin biosynthesis occurs mainly in the mitochondria, but there also exists an alternative synthesis route for CDP-diacylglycerol that takes place in the endoplasmic reticulum. This second route may supplement this pathway. All membrane-localized enzymes are coloured dark green in the image. First, dihydroxyacetone phosphate (or glycerone phosphate) from glycolysis is used by the cytosolic enzyme glycerol-3-phosphate dehydrogenase [NAD(+)] to synthesize sn-glycerol 3-phosphate. Second, the mitochondrial outer membrane enzyme glycerol-3-phosphate acyltransferase esterifies an acyl-group to the sn-1 position of sn-glycerol 3-phosphate to form 1-acyl-sn-glycerol 3-phosphate (lysophosphatidic acid or LPA). Third, the enzyme 1-acyl-sn-glycerol-3-phosphate acyltransferase converts LPA into phosphatidic acid (PA or 1,2-diacyl-sn-glycerol 3-phosphate) by esterifying an acyl-group to the sn-2 position of the glycerol backbone. PA is then transferred to the inner mitochondrial membrane to continue cardiolipin synthesis. Fourth, magnesium-dependent phosphatidate cytidylyltransferase catalyzes the conversion of PA into CDP-diacylglycerol. Fifth, CDP-diacylglycerol--glycerol-3-phosphate 3-phosphatidyltransferase synthesizes phosphatidylglycerophosphate (PGP). Sixth, phosphatidylglycerophosphatase and protein-tyrosine phosphatase dephosphorylates PGP to form phosphatidylglycerol (PG). Last, cardiolipin synthase catalyzes the synthesis of cardiolipin by transferring a phosphatidyl group from a second CDP-diacylglycerol to PG. It requires a divalent metal cation cofactor.

Reactions:
1. NADH + Dihydroxyacetone phosphate + Hydrogen Ion => NAD + Glycerol 3-phosphate; enzyme: Glycerol-3-phosphate dehydrogenase [NAD(+)], cytoplasmic (Gpdh)
2. Myristoleoyl-CoA + Glycerol 3-phosphate => Coenzyme A + LPA(14:1(9Z)/0:0); enzyme: BcDNA.GH07066 (mino)
3. Pentadecanoyl-CoA + LPA(14:1(9Z)/0:0) => Coenzyme A + PA(14:1(9Z)/15:0); enzyme: 1-acyl-sn-glycerol-3-phosphate acyltransferase (Agpat1)
4. Transport: PA(14:1(9Z)/15:0) [Mitochondrial Outer Membrane] => PA(14:1(9Z)/15:0) [Mitochondrial Inner Membrane]
5. Cytidine triphosphate + PA(14:1(9Z)/15:0) => CDP-DG(14:1(9Z)/15:0) + Pyrophosphate; enzyme: Phosphatidate cytidylyltransferase (CdsA-RA); EC 2.7.7.41
6. CDP-DG(14:1(9Z)/15:0) + Glycerol 3-phosphate => Cytidine monophosphate + PGP(14:1(9Z)/15:0); enzyme: CDP-diacylglycerol--glycerol-3-phosphate 3-phosphatidyltransferase (PL D); EC 2.7.8.5
7. Water + PGP(14:1(9Z)/15:0) => PG(14:1(9Z)/15:0) + Phosphate; enzyme: Phosphatidylglycerophosphatase and protein-tyrosine phosphatase 1 (PTPMT1)
8. PG(14:1(9Z)/15:0) + CDP-DG(16:1(9Z)/20:4(5Z,8Z,11Z,14Z)) => Cytidine monophosphate + CL(14:1(9Z)/15:0/16:1(9Z)/20:4(5Z,8Z,11Z,14Z)); enzyme: Probable cardiolipin synthase (CMP-forming) (CLS)

Linked pathways:
Glycolysis via Dihydroxyacetone phosphate

Proteins:
Phosphatidate cytidylyltransferase (CdsA-RA, B6IDT4); BcDNA.GH07066 (mino, Q9Y137); 1-acyl-sn-glycerol-3-phosphate acyltransferase (Agpat1, Q9VYJ4); Glycerol-3-phosphate dehydrogenase [NAD(+)], cytoplasmic (Gpdh, Q9VML0); CDP-diacylglycerol--glycerol-3-phosphate 3-phosphatidyltransferase (PL D, Q9VE36); Phosphatidylglycerophosphatase and protein-tyrosine phosphatase 1 (PTPMT1, Q9VCI6); Probable cardiolipin synthase (CMP-forming) (CLS, Q9VBN4)

Metabolites:
CDP-DG(14:1(9Z)/15:0); CDP-DG(16:1(9Z)/20:4(5Z,8Z,11Z,14Z)); CL(14:1(9Z)/15:0/16:1(9Z)/20:4(5Z,8Z,11Z,14Z)); Coenzyme A; Cytidine monophosphate; Cytidine triphosphate; Dihydroxyacetone phosphate; Glycerol 3-phosphate; Hydrogen Ion; LPA(14:1(9Z)/0:0); Myristoleoyl-CoA; NAD; NADH; PA(14:1(9Z)/15:0); PG(14:1(9Z)/15:0); PGP(14:1(9Z)/15:0); Pentadecanoyl-CoA; Phosphate; Pyrophosphate; Water

References:
PMID 21676256, PMID 22409430, PMID 21985965, PMID 10731132, PMID 12537568, PMID 12537572